CoA synthesis in Escherichia coli 101 1
Subsystem of AGORA2 Escherichia coli 101 1, a genome-scale metabolic model of Escherichia coli 101 1, version 2.01. It holds 13 reactions and 17 genes.

1. ATP:Pantothenate 4-Phosphotransferase, EC 2.7.1.33
   ATP + pantetheine ⇌ ADP + proton + Pantetheine 4-phosphate  (cytosol)
   Genes: EC1011_RS24855

2. Phosphopantetheine Adenylyltransferase (Ec 2.7.7.3)
   ATP + proton + Pantetheine 4-phosphate → Dephospho-CoA + Diphosphate  (cytosol)
   Genes: EC1011_RS00745 or WP_001171866.1

3. Dephospho Coenzyme A Kinase, EC 2.7.1.24
   ATP + Dephospho-CoA → ADP + Coenzyme A + proton  (cytosol)
   Genes: EC1011_RS24915 or WP_001269520.1

4. 2 dehydropantoate formaldehyde lyase 3 methyl 2 oxobutanoate forming
   2-Dehydropantoate ⇌ 3-methyl-2-oxobutanoate + formaldehyde  (cytosol)
   Genes: EC1011_RS22530

5. 3-methyl-2-oxobutanoate hydroxymethyltransferase, EC 2.1.2.11
   3-methyl-2-oxobutanoate + Water + 5,10-Methylenetetrahydrofolate → 2-Dehydropantoate + 5,6,7,8-Tetrahydrofolate  (cytosol)
   Genes: (WP_000805449.1 or EC1011_RS18850) or EC1011_RS22530

6. 2 dehydropantoate 2 reductase, EC 1.1.1.169
   2-Dehydropantoate + proton + Nicotinamide adenine dinucleotide phosphate - reduced ⇌ Nicotinamide adenine dinucleotide phosphate + (R)-Pantoate  (cytosol)
   Genes: (WP_000024939.1 or EC1011_RS16615) or (WP_000705853.1 or EC1011_RS17570) or (EC1011_RS17570 or WP_000705853.1)

7. pantothenate synthase, EC 6.3.2.1
   beta-alanine + ATP + (R)-Pantoate → AMP + proton + (R)-Pantothenate + Diphosphate  (cytosol)
   Genes: EC1011_RS18845 or WP_000905386.1

8. Pantothenate Kinase, EC 2.7.1.33
   ATP + (R)-Pantothenate → D-4-Phosphopantothenate + ADP + proton  (cytosol)
   Genes: EC1011_RS24855 or EC1011_RS24855

9. Phosphopantothenate-Cysteine Ligase, EC 6.3.2.-, 6.3.2.5
   D-4-Phosphopantothenate + ATP + L-cysteine → N-((R)-4-Phosphopantothenoyl)-L-cysteine + AMP + proton + Diphosphate  (cytosol)
   Genes: EC1011_RS00720

10. Phosphopantothenoylcysteine Decarboxylase, EC 4.1.1.36
   N-((R)-4-Phosphopantothenoyl)-L-cysteine + proton → Carbon dioxide + Pantetheine 4-phosphate  (cytosol)
   Genes: EC1011_RS00720 and EC1011_RS00720

11. (R)-4-Phosphopantothenate:L-Cysteine Ligase Ec:6.3.2.5
   D-4-Phosphopantothenate + CTP + L-cysteine → N-((R)-4-Phosphopantothenoyl)-L-cysteine + CMP + proton + Diphosphate  (cytosol)
   Genes: EC1011_RS00720

12. acyl-carrier protein synthase, EC 2.7.8.7
   apoprotein + Coenzyme A → acyl carrier protein + proton + adenosine 3,5-bismonophosphate(4-)  (cytosol)
   Genes: EC1011_RS10555

13. [acyl-carrier-protein] phosphodiesterase, EC 3.1.4.14
   acyl carrier protein + Water → apoprotein + proton + Pantetheine 4-phosphate  (cytosol)
   Genes: EC1011_RS17680

Genes: EC1011_RS22530, EC1011_RS10555, EC1011_RS17680, EC1011_RS24915, WP_001269520.1, WP_000024939.1, EC1011_RS16615, WP_000705853.1, EC1011_RS17570, WP_000805449.1, EC1011_RS18850, EC1011_RS18845, WP_000905386.1, EC1011_RS24855, EC1011_RS00720, EC1011_RS00745, WP_001171866.1